One subsystem of AGORA 1.03 Phascolarctobacterium succinatutens YIT 12067, a genome-scale metabolic model of Phascolarctobacterium succinatutens YIT 12067: 11 reactions and 10 genes.

1. ATP phosphoribosyltransferase, EC 2.4.2.17
   ATP + 5-Phospho-alpha-D-ribose 1-diphosphate -> Diphosphate + 1-(5-Phosphoribosyl)-ATP  (cytosol)
   Genes: 626939.3.peg.1854 and 626939.3.peg.1855

2. phosphoribosyl-ATP pyrophosphatase, EC 3.6.1.31
   Water + 1-(5-Phosphoribosyl)-ATP -> proton + Diphosphate + 1-(5-Phosphoribosyl)-AMP  (cytosol)
   Genes: 626939.3.peg.1862

3. phosphoribosyl-AMP cyclohydrolase, EC 3.5.4.19
   Water + 1-(5-Phosphoribosyl)-AMP -> 1-(5-Phosphoribosyl)-5-[(5-phosphoribosylamino)methylideneamino]imidazole-4-carboxamide  (cytosol)
   Genes: 626939.3.peg.1862

4. 1-(5-phosphoribosyl)-5-[(5-phosphoribosylamino)methylideneamino)imidazole-4-carboxamide isomerase, EC 5.3.1.16
   1-(5-Phosphoribosyl)-5-[(5-phosphoribosylamino)methylideneamino]imidazole-4-carboxamide <-> 5-[(5-phospho-1-deoxyribulos-1-ylamino)methylideneamino]-1-(5-phosphoribosyl)imidazole-4-carboxamide  (cytosol)
   Genes: 626939.3.peg.1860

5. Imidazole-glycerol-3-phosphate synthase, EC 2.4.2.-, 4.1.3.-, 4.3.2.
   L-glutamine + 5-[(5-phospho-1-deoxyribulos-1-ylamino)methylideneamino]-1-(5-phosphoribosyl)imidazole-4-carboxamide -> 5-Amino-1-(5-Phospho-D-ribosyl)imidazole-4-carboxamide + D-erythro-1-(Imidazol-4-yl)glycerol 3-phosphate + L-glutamate(1-) + proton  (cytosol)
   Genes: 626939.3.peg.1859 or 626939.3.peg.975

6. imidazoleglycerol-phosphate dehydratase, EC 4.2.1.19
   D-erythro-1-(Imidazol-4-yl)glycerol 3-phosphate -> Water + 3-(Imidazol-4-yl)-2-oxopropyl phosphate  (cytosol)
   Genes: 626939.3.peg.1858

7. Histidinol-phosphate aminotransferase (EC 2.6.1.9)
   2-Oxoglutarate + L-Histidinol phosphate <-> L-glutamate(1-) + 3-(Imidazol-4-yl)-2-oxopropyl phosphate  (cytosol)
   Genes: 626939.3.peg.1857

8. histidinol-phosphatase, EC 3.1.3.15
   Water + L-Histidinol phosphate -> L-Histidinol + hydrogenphosphate  (cytosol)
   Genes: 626939.3.peg.22

9. histidinol dehydrogenase, EC 1.1.1.23
   Water + L-Histidinol + 2 Nicotinamide adenine dinucleotide -> 3 proton + L-histidine + 2 Nicotinamide adenine dinucleotide - reduced  (cytosol)
   Genes: 626939.3.peg.1856

10. L-histidinol:NAD+ oxidoreductase
   L-Histidinol + Nicotinamide adenine dinucleotide <-> proton + L-Histidinal + Nicotinamide adenine dinucleotide - reduced  (cytosol)
   Genes: 626939.3.peg.1856

11. L-histidinal:NAD+ oxidoreductase
   Water + L-Histidinal + Nicotinamide adenine dinucleotide -> 2 proton + L-histidine + Nicotinamide adenine dinucleotide - reduced  (cytosol)
   Genes: 626939.3.peg.1856

Subsystem: Histidine metabolism